# Metabolic pathways - Paenibacillus sp. FSL R7-0273 (part 2 of 7)
KEGG pathway paea01100
Organism: Paenibacillus sp. FSL R7-0273 (Prokaryotes > Bacteria > Bacilli > Paenibacillus)
Derived from the reference map by orthology, which does not show that the pathway is active here.

Cobalamin biosynthesis, cobyrinate a,c-diamide => cobalamin (module M00122, complete in this genome):
8. Adenosine-GDP-cobinamide + alpha-Ribazole <=> Cobamide coenzyme. Cobamide coenzyme + GMP <=> Adenosine-GDP-cobinamide + alpha-Ribazole (R05223, EC 2.7.8.26). Catalysed by adenosylcobinamide-GDP ribazoletransferase: R70723_06130.

Riboflavin biosynthesis, plants and bacteria, GTP => riboflavin/FMN/FAD (module M00125, complete in this genome):
1. GTP <=> 2,5-Diamino-6-(5-phospho-D-ribosylamino)pyrimidin-4(3H)-one. GTP + 4 H2O <=> Formate + 2,5-Diamino-6-(5-phospho-D-ribosylamino)pyrimidin-4(3H)-one + 2 Orthophosphate (R00425, EC 3.5.4.25). Catalysed by GTP cyclohydrolase II: R70723_14955; 3,4-dihydroxy 2-butanone 4-phosphate synthase / GTP cyclohydrolase II: R70723_21665.
2. 2,5-Diamino-6-(5-phospho-D-ribosylamino)pyrimidin-4(3H)-one <=> 5-Amino-6-(5'-phosphoribosylamino)uracil. 2,5-Diamino-6-(5-phospho-D-ribosylamino)pyrimidin-4(3H)-one + H2O <=> 5-Amino-6-(5'-phosphoribosylamino)uracil + Ammonia (R03459, EC 3.5.4.26). Catalysed by diaminohydroxyphosphoribosylaminopyrimidine deaminase / 5-amino-6-(5-phosphoribosylamino)uracil reductase: R70723_21675.
3. 5-Amino-6-(5'-phosphoribosylamino)uracil <=> 5-Amino-6-(5'-phospho-D-ribitylamino)uracil. 5-Amino-6-(5'-phospho-D-ribitylamino)uracil + NADP+ <=> 5-Amino-6-(5'-phosphoribosylamino)uracil + NADPH + H+ (R03458, EC 1.1.1.193). Catalysed by diaminohydroxyphosphoribosylaminopyrimidine deaminase / 5-amino-6-(5-phosphoribosylamino)uracil reductase: R70723_21675.
4. 5-Amino-6-(5'-phospho-D-ribitylamino)uracil <=> 5-Amino-6-(1-D-ribitylamino)uracil. 5-Amino-6-(5'-phospho-D-ribitylamino)uracil + H2O <=> 5-Amino-6-(1-D-ribitylamino)uracil + Orthophosphate (R07280, EC 3.1.3.104). Catalysed by 5-amino-6-(5-phospho-D-ribitylamino)uracil phosphatase: R70723_27310.
5. New starting compound: D-Ribulose 5-phosphate <=> L-3,4-Dihydroxybutan-2-one 4-phosphate. D-Ribulose 5-phosphate <=> L-3,4-Dihydroxybutan-2-one 4-phosphate + Formate (R07281, EC 4.1.99.12). Catalysed by 3,4-dihydroxy 2-butanone 4-phosphate synthase / GTP cyclohydrolase II: R70723_21665.
6. 5-Amino-6-(1-D-ribitylamino)uracil + L-3,4-Dihydroxybutan-2-one 4-phosphate <=> 6,7-Dimethyl-8-(D-ribityl)lumazine. 5-Amino-6-(1-D-ribitylamino)uracil + L-3,4-Dihydroxybutan-2-one 4-phosphate <=> 6,7-Dimethyl-8-(D-ribityl)lumazine + 2 H2O + Orthophosphate (R04457, EC 2.5.1.78). Catalysed by 6,7-dimethyl-8-ribityllumazine synthase: ribH (R70723_21660).
7. 6,7-Dimethyl-8-(D-ribityl)lumazine <=> Riboflavin. 2 6,7-Dimethyl-8-(D-ribityl)lumazine <=> Riboflavin + 5-Amino-6-(1-D-ribitylamino)uracil (R00066, EC 2.5.1.9). Catalysed by riboflavin synthase: R70723_21670.
8. Riboflavin <=> FMN. ATP + Riboflavin <=> ADP + FMN (R00549, EC 2.7.1.26). Catalysed by riboflavin kinase / FMN adenylyltransferase: R70723_19370.
9. FMN <=> FAD. ATP + FMN <=> Diphosphate + FAD (R00161, EC 2.7.7.2). Catalysed by riboflavin kinase / FMN adenylyltransferase: R70723_19370.

C5 isoprenoid biosynthesis, non-mevalonate pathway (module M00096, complete in this genome):
1. D-Glyceraldehyde 3-phosphate + Pyruvate <=> 1-Deoxy-D-xylulose 5-phosphate. Pyruvate + D-Glyceraldehyde 3-phosphate <=> 1-Deoxy-D-xylulose 5-phosphate + CO2 (R05636, EC 2.2.1.7). Catalysed by 1-deoxy-D-xylulose-5-phosphate synthase: R70723_22220.
2. 1-Deoxy-D-xylulose 5-phosphate <=> 2-C-Methyl-D-erythritol 4-phosphate. 2-C-Methyl-D-erythritol 4-phosphate + NADP+ <=> 1-Deoxy-D-xylulose 5-phosphate + NADPH + H+ (R05688, EC 1.1.1.267). Catalysed by 1-deoxy-D-xylulose-5-phosphate reductoisomerase: R70723_19430.
3. 2-C-Methyl-D-erythritol 4-phosphate <=> 4-(Cytidine 5'-diphospho)-2-C-methyl-D-erythritol. 2-C-Methyl-D-erythritol 4-phosphate + CTP <=> 4-(Cytidine 5'-diphospho)-2-C-methyl-D-erythritol + Diphosphate (R05633, EC 2.7.7.60). Catalysed by 2-C-methyl-D-erythritol 4-phosphate cytidylyltransferase: R70723_29755.
4. 4-(Cytidine 5'-diphospho)-2-C-methyl-D-erythritol <=> 2-Phospho-4-(cytidine 5'-diphospho)-2-C-methyl-D-erythritol. 4-(Cytidine 5'-diphospho)-2-C-methyl-D-erythritol + ATP <=> 2-Phospho-4-(cytidine 5'-diphospho)-2-C-methyl-D-erythritol + ADP (R05634, EC 2.7.1.148). Catalysed by 4-diphosphocytidyl-2-C-methyl-D-erythritol kinase: ipk (R70723_00170).
5. 2-Phospho-4-(cytidine 5'-diphospho)-2-C-methyl-D-erythritol <=> 2-C-Methyl-D-erythritol 2,4-cyclodiphosphate. 2-Phospho-4-(cytidine 5'-diphospho)-2-C-methyl-D-erythritol <=> 2-C-Methyl-D-erythritol 2,4-cyclodiphosphate + CMP (R05637, EC 4.6.1.12). Catalysed by 2-C-methyl-D-erythritol 2,4-cyclodiphosphate synthase: R70723_29750.
6. 2-C-Methyl-D-erythritol 2,4-cyclodiphosphate <=> 1-Hydroxy-2-methyl-2-butenyl 4-diphosphate. 2-C-Methyl-D-erythritol 2,4-cyclodiphosphate + 2 Reduced ferredoxin <=> 1-Hydroxy-2-methyl-2-butenyl 4-diphosphate + H2O + 2 Oxidized ferredoxin (R08689, EC 1.17.7.1). Catalysed by (E)-4-hydroxy-3-methylbut-2-enyl-diphosphate synthase: R70723_26275. Alternatively: 1-Hydroxy-2-methyl-2-butenyl 4-diphosphate + H2O + Oxidized flavodoxin <=> 2-C-Methyl-D-erythritol 2,4-cyclodiphosphate + Reduced flavodoxin (R10859, EC 1.17.7.3). Catalysed by (E)-4-hydroxy-3-methylbut-2-enyl-diphosphate synthase: R70723_26275.
7. 1-Hydroxy-2-methyl-2-butenyl 4-diphosphate <=> Isopentenyl diphosphate. 1-Hydroxy-2-methyl-2-butenyl 4-diphosphate + 2 Reduced ferredoxin + 2 H+ <=> Isopentenyl diphosphate + 2 Oxidized ferredoxin + H2O (R05884, EC 1.17.7.4). Catalysed by 4-hydroxy-3-methylbut-2-en-1-yl diphosphate reductase: R70723_09580.
8. Isopentenyl diphosphate <=> Dimethylallyl diphosphate (R01123, EC 5.3.3.2). Catalysed by isopentenyl-diphosphate Delta-isomerase: R70723_30695.

Heme biosynthesis, bacteria, glutamyl-tRNA => coproporphyrin III => heme (module M00926, complete in this genome):
1. L-Glutamyl-tRNA(Glu) <=> (S)-4-Amino-5-oxopentanoate. L-Glutamyl-tRNA(Glu) + NADPH + H+ <=> (S)-4-Amino-5-oxopentanoate + tRNA(Glu) + NADP+ (R04109, EC 1.2.1.70). Catalysed by glutamyl-tRNA reductase: R70723_26070.
2. (S)-4-Amino-5-oxopentanoate <=> 5-Aminolevulinate. 5-Aminolevulinate <=> (S)-4-Amino-5-oxopentanoate (R02272, EC 5.4.3.8). Catalysed by glutamate-1-semialdehyde 2,1-aminomutase: R70723_02805, R70723_26040.
3. 5-Aminolevulinate <=> Porphobilinogen. 2 5-Aminolevulinate <=> Porphobilinogen + 2 H2O (R00036, EC 4.2.1.24). Catalysed by porphobilinogen synthase: R70723_26045.
4. Porphobilinogen <=> Hydroxymethylbilane. 4 Porphobilinogen + H2O <=> Hydroxymethylbilane + 4 Ammonia (R00084, EC 2.5.1.61). Catalysed by hydroxymethylbilane synthase: R70723_26055.
5. Hydroxymethylbilane <=> Uroporphyrinogen III. Hydroxymethylbilane <=> Uroporphyrinogen III + H2O (R03165, EC 4.2.1.75). Catalysed by uroporphyrinogen-III synthase: R70723_30915; uroporphyrinogen III methyltransferase / synthase: R70723_26050.
6. Uroporphyrinogen III <=> Coproporphyrinogen III. Uroporphyrinogen III <=> Coproporphyrinogen III + 4 CO2 (R03197, EC 4.1.1.37). Catalysed by uroporphyrinogen decarboxylase: R70723_11350.
7. Coproporphyrinogen III <=> Coproporphyrin III. Coproporphyrinogen III + 3 Oxygen <=> Coproporphyrin III + 3 Hydrogen peroxide (R04178, EC 1.3.3.15). Catalysed by protoporphyrinogen/coproporphyrinogen III oxidase: R70723_11360.
8. Coproporphyrin III <=> Fe-coproporphyrin III. Fe-coproporphyrin III + 2 H+ <=> Coproporphyrin III + Fe2+ (R11329, EC 4.99.1.9). Catalysed by protoporphyrin/coproporphyrin ferrochelatase: R70723_07025, R70723_11355.
9. Fe-coproporphyrin III <=> Heme. Fe-coproporphyrin III + 2 Hydrogen peroxide <=> Heme + 2 CO2 + 4 H2O (R11522, EC 1.3.98.5). Catalysed by hydrogen peroxide-dependent heme synthase: R70723_27190.

Lysine biosynthesis, DAP aminotransferase pathway, aspartate => lysine (module M00527, complete in this genome):
1. L-Aspartate <=> 4-Phospho-L-aspartate. Reaction R00480 (R70723_19325, R70723_22330), as in step 1 of module M00017.
2. 4-Phospho-L-aspartate <=> L-Aspartate 4-semialdehyde. Reaction R02291 (R70723_14020), as in step 2 of module M00017.
3. L-Aspartate 4-semialdehyde <=> (2S,4S)-4-Hydroxy-2,3,4,5-tetrahydrodipicolinate. L-Aspartate 4-semialdehyde + Pyruvate <=> (2S,4S)-4-Hydroxy-2,3,4,5-tetrahydrodipicolinate + H2O (R10147, EC 4.3.3.7). Catalysed by 4-hydroxy-tetrahydrodipicolinate synthase: R70723_14485, R70723_19180, R70723_19320, R70723_23700.
4. (2S,4S)-4-Hydroxy-2,3,4,5-tetrahydrodipicolinate <=> 2,3,4,5-Tetrahydrodipicolinate. 2,3,4,5-Tetrahydrodipicolinate + NAD+ + H2O <=> (2S,4S)-4-Hydroxy-2,3,4,5-tetrahydrodipicolinate + NADH + H+ (R04198, EC 1.17.1.8). Catalysed by 4-hydroxy-tetrahydrodipicolinate reductase: R70723_07815, R70723_21210. Alternatively: 2,3,4,5-Tetrahydrodipicolinate + NADP+ + H2O <=> (2S,4S)-4-Hydroxy-2,3,4,5-tetrahydrodipicolinate + NADPH + H+ (R04199, EC 1.17.1.8). Catalysed by 4-hydroxy-tetrahydrodipicolinate reductase: R70723_07815, R70723_21210.
5. 2,3,4,5-Tetrahydrodipicolinate <=> LL-2,6-Diaminoheptanedioate. LL-2,6-Diaminoheptanedioate + 2-Oxoglutarate <=> 2,3,4,5-Tetrahydrodipicolinate + L-Glutamate + H2O (R07613, EC 2.6.1.83). Catalysed by LL-diaminopimelate aminotransferase: R70723_17810, R70723_24455.
6. LL-2,6-Diaminoheptanedioate <=> meso-2,6-Diaminoheptanedioate (R02735, EC 5.1.1.7). Catalysed by diaminopimelate epimerase: R70723_13590.
7. meso-2,6-Diaminoheptanedioate <=> L-Lysine. meso-2,6-Diaminoheptanedioate <=> L-Lysine + CO2 (R00451, EC 4.1.1.20). Catalysed by diaminopimelate decarboxylase: R70723_21710.

Deoxyribonucleotide biosynthesis, ADP/GDP/CDP/UDP => dATP/dGTP/dCTP/dUTP (module M00053, complete in this genome):
1. ADP <=> dADP. dADP + Thioredoxin disulfide + H2O <=> Thioredoxin + ADP (R02017, EC 1.17.4.1). Catalysed by ribonucleoside-diphosphate reductase alpha chain: R70723_02150; ribonucleoside-diphosphate reductase beta chain: R70723_02145.
2. dADP <=> dATP. ATP + dADP <=> ADP + dATP (R01137, EC 2.7.4.6). Catalysed by nucleoside-diphosphate kinase: R70723_21355.
3. New starting compound: GDP <=> dGDP. dGDP + Thioredoxin disulfide + H2O <=> GDP + Thioredoxin (R02019, EC 1.17.4.1). Catalysed by ribonucleoside-diphosphate reductase alpha chain: R70723_02150; ribonucleoside-diphosphate reductase beta chain: R70723_02145.
4. dGDP <=> dGTP. ATP + dGDP <=> ADP + dGTP (R01857, EC 2.7.4.6). Catalysed by nucleoside-diphosphate kinase: R70723_21355.
5. New starting compound: CDP <=> dCDP. dCDP + Thioredoxin disulfide + H2O <=> Thioredoxin + CDP (R02024, EC 1.17.4.1). Catalysed by ribonucleoside-diphosphate reductase alpha chain: R70723_02150; ribonucleoside-diphosphate reductase beta chain: R70723_02145.
6. dCDP <=> dCTP. ATP + dCDP <=> ADP + dCTP (R02326, EC 2.7.4.6). Catalysed by nucleoside-diphosphate kinase: R70723_21355.
7. New starting compound: UDP <=> dUDP. dUDP + Thioredoxin disulfide + H2O <=> Thioredoxin + UDP (R02018, EC 1.17.4.1). Catalysed by ribonucleoside-diphosphate reductase alpha chain: R70723_02150; ribonucleoside-diphosphate reductase beta chain: R70723_02145.
8. dUDP <=> dUTP. ATP + dUDP <=> ADP + dUTP (R02331, EC 2.7.4.6). Catalysed by nucleoside-diphosphate kinase: R70723_21355.

PreQ1 biosynthesis, GTP => 7-Aminomethyl-7-deazaguanine (module M00988, complete in this genome):
1. GTP <=> Formamidopyrimidine nucleoside triphosphate. GTP + H2O <=> Formamidopyrimidine nucleoside triphosphate (R00428, EC 3.5.4.16). Catalysed by GTP cyclohydrolase IA: R70723_02735.
2. Formamidopyrimidine nucleoside triphosphate <=> 2,5-Diaminopyrimidine nucleoside triphosphate. Formamidopyrimidine nucleoside triphosphate + H2O <=> 2,5-Diaminopyrimidine nucleoside triphosphate + Formate (R05046, EC 3.5.4.16). Catalysed by GTP cyclohydrolase IA: R70723_02735.
3. 2,5-Diaminopyrimidine nucleoside triphosphate <=> 2,5-Diamino-6-(5'-triphosphoryl-3',4'-trihydroxy-2'-oxopentyl)-amino-4-oxopyrimidine (R05048, EC 3.5.4.16). Catalysed by GTP cyclohydrolase IA: R70723_02735.
4. 2,5-Diamino-6-(5'-triphosphoryl-3',4'-trihydroxy-2'-oxopentyl)-amino-4-oxopyrimidine <=> 7,8-Dihydroneopterin 3'-triphosphate. 7,8-Dihydroneopterin 3'-triphosphate + H2O <=> 2,5-Diamino-6-(5'-triphosphoryl-3',4'-trihydroxy-2'-oxopentyl)-amino-4-oxopyrimidine (R04639, EC 3.5.4.16). Catalysed by GTP cyclohydrolase IA: R70723_02735.
5. 7,8-Dihydroneopterin 3'-triphosphate <=> 6-Carboxy-5,6,7,8-tetrahydropterin. 7,8-Dihydroneopterin 3'-triphosphate + H2O <=> 6-Carboxy-5,6,7,8-tetrahydropterin + Acetaldehyde + Triphosphate (R09959, EC 4.1.2.50). Catalysed by 6-pyruvoyltetrahydropterin/6-carboxytetrahydropterin synthase: R70723_17655.
6. 6-Carboxy-5,6,7,8-tetrahydropterin <=> 7-Carboxy-7-carbaguanine. 6-Carboxy-5,6,7,8-tetrahydropterin <=> 7-Carboxy-7-carbaguanine + Ammonia (R10002, EC 4.3.99.3). Catalysed by 7-carboxy-7-deazaguanine synthase: R70723_17650.
7. 7-Carboxy-7-carbaguanine <=> 7-Cyano-7-carbaguanine. 2 ATP + Ammonia + 7-Carboxy-7-carbaguanine <=> 2 AMP + 2 Diphosphate + 7-Cyano-7-carbaguanine (R09978, EC 6.3.4.20). Catalysed by 7-cyano-7-deazaguanine synthase: R70723_17660.
8. 7-Cyano-7-carbaguanine <=> 7-Aminomethyl-7-carbaguanine. 7-Aminomethyl-7-carbaguanine + 2 NADP+ <=> 7-Cyano-7-carbaguanine + 2 NADPH + 2 H+ (R07605, EC 1.7.1.13). Catalysed by 7-cyano-7-deazaguanine reductase: R70723_17665.

Shikimate pathway, phosphoenolpyruvate + erythrose-4P => chorismate (module M00022, complete in this genome):
1. Phosphoenolpyruvate + D-Erythrose 4-phosphate <=> 2-Dehydro-3-deoxy-D-arabino-heptonate 7-phosphate. Phosphoenolpyruvate + D-Erythrose 4-phosphate + H2O <=> 2-Dehydro-3-deoxy-D-arabino-heptonate 7-phosphate + Orthophosphate (R01826, EC 2.5.1.54). Catalysed by 3-deoxy-7-phosphoheptulonate synthase: R70723_09585; 3-deoxy-7-phosphoheptulonate synthase / chorismate mutase: R70723_28775.
2. 2-Dehydro-3-deoxy-D-arabino-heptonate 7-phosphate <=> 3-Dehydroquinate. 2-Dehydro-3-deoxy-D-arabino-heptonate 7-phosphate <=> 3-Dehydroquinate + Orthophosphate (R03083, EC 4.2.3.4). Catalysed by 3-dehydroquinate synthase: R70723_04275, R70723_21335.
3. 3-Dehydroquinate <=> 3-Dehydroshikimate. 3-Dehydroquinate <=> 3-Dehydroshikimate + H2O (R03084, EC 4.2.1.10). Catalysed by 3-dehydroquinate dehydratase I: R70723_03780.
4. 3-Dehydroshikimate <=> Shikimate. Shikimate + NADP+ <=> 3-Dehydroshikimate + NADPH + H+ (R02413, EC 1.1.1.25). Catalysed by shikimate dehydrogenase: R70723_08505.
5. Shikimate <=> Shikimate 3-phosphate. ATP + Shikimate <=> ADP + Shikimate 3-phosphate (R02412, EC 2.7.1.71). Catalysed by shikimate kinase: R70723_13370.
6. Shikimate 3-phosphate <=> 5-O-(1-Carboxyvinyl)-3-phosphoshikimate. Phosphoenolpyruvate + Shikimate 3-phosphate <=> Orthophosphate + 5-O-(1-Carboxyvinyl)-3-phosphoshikimate (R03460, EC 2.5.1.19). Catalysed by 3-phosphoshikimate 1-carboxyvinyltransferase: R70723_13380.
7. 5-O-(1-Carboxyvinyl)-3-phosphoshikimate <=> Chorismate. 5-O-(1-Carboxyvinyl)-3-phosphoshikimate <=> Chorismate + Orthophosphate (R01714, EC 4.2.3.5). Catalysed by chorismate synthase: R70723_21340.

Pyrimidine deoxyribonucleotide biosynthesis, UDP => dTTP (module M00938, complete in this genome):
1. UDP <=> dUDP. Reaction R02018 (R70723_02150, R70723_02145), as in step 7 of module M00053.
2. dUDP <=> dUTP. Reaction R02331 (R70723_21355), as in step 8 of module M00053.
3. dUTP <=> dUMP. dUTP + H2O <=> dUMP + Diphosphate (R02100, EC 3.6.1.23). Catalysed by dUTP diphosphatase: R70723_19345.
4. dUMP <=> dTMP. dUMP + 5,10-Methylenetetrahydrofolate <=> Dihydrofolate + dTMP (R02101, EC 2.1.1.45). Catalysed by thymidylate synthase: R70723_18090. Alternatively: 5,10-Methylenetetrahydrofolate + dUMP + NADPH + H+ <=> Tetrahydrofolate + dTMP + NADP+ (R06613, EC 2.1.1.148). Catalysed by thymidylate synthase (FAD): R70723_04250.
5. dTMP <=> dTDP. ATP + dTMP <=> ADP + dTDP (R02094, EC 2.7.4.9). Catalysed by dTMP kinase: R70723_00085.
6. dTDP <=> dTTP. ATP + dTDP <=> ADP + dTTP (R02093, EC 2.7.4.6). Catalysed by nucleoside-diphosphate kinase: R70723_21355.

UDP-MurNAc biosynthesis, Fru-6P => UDP-MurNAc (module M00995, complete in this genome):
1. D-Fructose 6-phosphate <=> D-Glucosamine 6-phosphate. L-Glutamine + D-Fructose 6-phosphate <=> L-Glutamate + D-Glucosamine 6-phosphate (R00768, EC 2.6.1.16). Catalysed by glutamine---fructose-6-phosphate transaminase (isomerizing): R70723_29150.
2. D-Glucosamine 6-phosphate <=> alpha-D-Glucosamine 1-phosphate. alpha-D-Glucosamine 1-phosphate <=> D-Glucosamine 6-phosphate (R02060, EC 5.4.2.10). Catalysed by phosphoglucosamine mutase: R70723_29165.
3. alpha-D-Glucosamine 1-phosphate <=> N-Acetyl-alpha-D-glucosamine 1-phosphate. Acetyl-CoA + alpha-D-Glucosamine 1-phosphate <=> CoA + N-Acetyl-alpha-D-glucosamine 1-phosphate (R05332, EC 2.3.1.157). Catalysed by bifunctional UDP-N-acetylglucosamine pyrophosphorylase / glucosamine-1-phosphate N-acetyltransferase: glmU (R70723_00185).
4. N-Acetyl-alpha-D-glucosamine 1-phosphate <=> UDP-N-acetyl-alpha-D-glucosamine. UTP + N-Acetyl-alpha-D-glucosamine 1-phosphate <=> Diphosphate + UDP-N-acetyl-alpha-D-glucosamine (R00416, EC 2.7.7.23). Catalysed by bifunctional UDP-N-acetylglucosamine pyrophosphorylase / glucosamine-1-phosphate N-acetyltransferase: glmU.
5. UDP-N-acetyl-alpha-D-glucosamine <=> UDP-N-acetyl-3-(1-carboxyvinyl)-D-glucosamine. Phosphoenolpyruvate + UDP-N-acetyl-alpha-D-glucosamine <=> UDP-N-acetyl-3-(1-carboxyvinyl)-D-glucosamine + Orthophosphate (R00660, EC 2.5.1.7). Catalysed by UDP-N-acetylglucosamine 1-carboxyvinyltransferase: R70723_00595, R70723_24555, R70723_30550.
6. UDP-N-acetyl-3-(1-carboxyvinyl)-D-glucosamine <=> UDP-N-acetylmuramate. UDP-N-acetylmuramate + NAD+ <=> UDP-N-acetyl-3-(1-carboxyvinyl)-D-glucosamine + NADH + H+ (R03191, EC 1.3.1.98). Catalysed by UDP-N-acetylmuramate dehydrogenase: murB (R70723_17675). Alternatively: UDP-N-acetylmuramate + NADP+ <=> UDP-N-acetyl-3-(1-carboxyvinyl)-D-glucosamine + NADPH + H+ (R03192, EC 1.3.1.98). Catalysed by UDP-N-acetylmuramate dehydrogenase: murB.

Ornithine biosynthesis, glutamate => ornithine (module M00028, complete in this genome):
1. L-Glutamate <=> N-Acetyl-L-glutamate. Acetyl-CoA + L-Glutamate <=> CoA + N-Acetyl-L-glutamate (R00259, EC 2.3.1.1). Catalysed by amino-acid N-acetyltransferase: R70723_25095; glutamate N-acetyltransferase / amino-acid N-acetyltransferase: R70723_30245; N-acetylglutamate synthase: R70723_01975.
2. N-Acetyl-L-glutamate <=> N-Acetyl-L-glutamate 5-phosphate. ATP + N-Acetyl-L-glutamate <=> ADP + N-Acetyl-L-glutamate 5-phosphate (R02649, EC 2.7.2.8). Catalysed by acetylglutamate kinase: R70723_30240.
3. N-Acetyl-L-glutamate 5-phosphate <=> N-Acetyl-L-glutamate 5-semialdehyde. N-Acetyl-L-glutamate 5-semialdehyde + Orthophosphate + NADP+ <=> N-Acetyl-L-glutamate 5-phosphate + NADPH + H+ (R03443, EC 1.2.1.38). Catalysed by N-acetyl-gamma-glutamyl-phosphate reductase: argC (R70723_30250).
4. N-Acetyl-L-glutamate 5-semialdehyde <=> N-Acetylornithine. N-Acetylornithine + 2-Oxoglutarate <=> N-Acetyl-L-glutamate 5-semialdehyde + L-Glutamate (R02283, EC 2.6.1.11). Catalysed by acetylornithine/N-succinyldiaminopimelate aminotransferase: R70723_30235.
5. N-Acetylornithine <=> L-Ornithine. N-Acetylornithine + H2O <=> Acetate + L-Ornithine (R00669, EC 3.5.1.16). Catalysed by acetylornithine deacetylase: R70723_12455. Alternatively: N-Acetylornithine + L-Glutamate <=> L-Ornithine + N-Acetyl-L-glutamate (R02282, EC 2.3.1.35). Catalysed by glutamate N-acetyltransferase / amino-acid N-acetyltransferase: R70723_30245.

NAD biosynthesis, aspartate => quinolinate => NAD (module M00115, complete in this genome):
1. L-Aspartate <=> Iminoaspartate. L-Aspartate + Oxygen <=> Iminoaspartate + Hydrogen peroxide (R00481, EC 1.4.3.16). Catalysed by L-aspartate oxidase: R70723_00305.
2. Iminoaspartate <=> Quinolinate. Quinolinate + 2 H2O + Orthophosphate <=> Iminoaspartate + Glycerone phosphate (R04292, EC 2.5.1.72). Catalysed by quinolinate synthase: R70723_00300.
3. Quinolinate <=> Nicotinate D-ribonucleotide. Nicotinate D-ribonucleotide + Diphosphate + CO2 <=> Quinolinate + 5-Phospho-alpha-D-ribose 1-diphosphate (R03348, EC 2.4.2.19). Catalysed by nicotinate-nucleotide pyrophosphorylase (carboxylating): R70723_00310.
4. Nicotinate D-ribonucleotide <=> Deamino-NAD+. ATP + Nicotinate D-ribonucleotide <=> Diphosphate + Deamino-NAD+ (R03005, EC 2.7.7.1, 2.7.7.18). Catalysed by nicotinate-nucleotide adenylyltransferase: nadD (R70723_08515); HTH-type transcriptional regulator, transcriptional repressor of NAD biosynthesis genes: R70723_23065.
5. Deamino-NAD+ <=> NAD+. ATP + Deamino-NAD+ + Ammonia <=> AMP + Diphosphate + NAD+ (R00189, EC 6.3.1.5). Catalysed by NAD+ synthase: R70723_02675. Alternatively: ATP + Deamino-NAD+ + L-Glutamine + H2O <=> AMP + Diphosphate + NAD+ + L-Glutamate (R00257, EC 6.3.5.1). Catalysed by NAD+ synthase (glutamine-hydrolysing): R70723_22865.

Guanine ribonucleotide biosynthesis, IMP => GDP,GTP (module M00050, complete in this genome):
1. IMP <=> Xanthosine 5'-phosphate. IMP + NAD+ + H2O <=> Xanthosine 5'-phosphate + NADH + H+ (R01130, EC 1.1.1.205). Catalysed by IMP dehydrogenase: R70723_00400, R70723_26090.
2. Xanthosine 5'-phosphate <=> GMP. ATP + Xanthosine 5'-phosphate + Ammonia <=> AMP + Diphosphate + GMP (R01230, EC 6.3.5.2). Catalysed by GMP synthase (glutamine-hydrolysing): R70723_02865. Alternatively: ATP + Xanthosine 5'-phosphate + L-Glutamine + H2O <=> AMP + Diphosphate + GMP + L-Glutamate (R01231, EC 6.3.5.2). Catalysed by GMP synthase (glutamine-hydrolysing): R70723_02865.
3. GMP <=> GDP. ATP + GMP <=> ADP + GDP (R00332, EC 2.7.4.8). Catalysed by guanylate kinase: R70723_13630.
4. GDP <=> GTP. ATP + GDP <=> ADP + GTP (R00330, EC 2.7.4.6). Catalysed by nucleoside-diphosphate kinase: R70723_21355.

Pyrimidine ribonucleotide biosynthesis, UMP => UDP/UTP,CDP/CTP (module M00052, complete in this genome):
1. UMP <=> UDP. ATP + UMP <=> ADP + UDP (R00158, EC 2.7.4.22). Catalysed by uridylate kinase: pyrH (R70723_19450).
2. UDP <=> UTP. ATP + UDP <=> ADP + UTP (R00156, EC 2.7.4.6). Catalysed by nucleoside-diphosphate kinase: R70723_21355.
3. UTP <=> CTP. ATP + UTP + Ammonia <=> ADP + Orthophosphate + CTP (R00571, EC 6.3.4.2). Catalysed by CTP synthase: R70723_00580. Alternatively: ATP + UTP + L-Glutamine + H2O <=> ADP + Orthophosphate + CTP + L-Glutamate (R00573, EC 6.3.4.2). Catalysed by CTP synthase: R70723_00580.
4. CTP <=> CDP. ATP + CDP <=> ADP + CTP (R00570, EC 2.7.4.6). Catalysed by nucleoside-diphosphate kinase: R70723_21355.

Glucuronate degradation, glucuronate => pyruvate + glyceraldehyde-3P (module M00061, complete in this genome):
1. D-Glucuronate <=> D-Fructuronate (R01482, EC 5.3.1.12). Catalysed by glucuronate isomerase: R70723_22845, R70723_23185.
2. D-Fructuronate <=> D-Mannonate. D-Mannonate + NAD+ <=> D-Fructuronate + NADH + H+ (R02454, EC 1.1.1.57). Catalysed by fructuronate reductase: R70723_23190.
3. D-Mannonate <=> 2-Dehydro-3-deoxy-D-gluconate. D-Mannonate <=> 2-Dehydro-3-deoxy-D-gluconate + H2O (R05606, EC 4.2.1.8). Catalysed by mannonate dehydratase: R70723_23195.
4. 2-Dehydro-3-deoxy-D-gluconate <=> 2-Dehydro-3-deoxy-6-phospho-D-gluconate. ATP + 2-Dehydro-3-deoxy-D-gluconate <=> ADP + 2-Dehydro-3-deoxy-6-phospho-D-gluconate (R01541, EC 2.7.1.45). Catalysed by 2-dehydro-3-deoxygluconokinase: R70723_25155.
5. 2-Dehydro-3-deoxy-6-phospho-D-gluconate <=> Pyruvate + D-Glyceraldehyde 3-phosphate. 2-Dehydro-3-deoxy-6-phospho-D-gluconate <=> D-Glyceraldehyde 3-phosphate + Pyruvate (R05605, EC 4.1.2.14). Catalysed by 2-dehydro-3-deoxyphosphogluconate aldolase / (4S)-4-hydroxy-2-oxoglutarate aldolase: R70723_25150.

Pantothenate biosynthesis, valine/L-aspartate => pantothenate (module M00119, complete in this genome):
1. L-Valine <=> 3-Methyl-2-oxobutanoic acid. Reaction R01214 (R70723_25850), as in step 5 of module M00019.
2. 3-Methyl-2-oxobutanoic acid <=> 2-Dehydropantoate. 5,10-Methylenetetrahydrofolate + 3-Methyl-2-oxobutanoic acid + H2O <=> Tetrahydrofolate + 2-Dehydropantoate (R01226, EC 2.1.2.11). Catalysed by 3-methyl-2-oxobutanoate hydroxymethyltransferase: R70723_21180.
3. 2-Dehydropantoate <=> (R)-Pantoate. (R)-Pantoate + NADP+ <=> 2-Dehydropantoate + NADPH + H+ (R02472, EC 1.1.1.169). Catalysed by 2-dehydropantoate 2-reductase: R70723_20350, R70723_24665.
4. New starting compound: L-Aspartate <=> beta-Alanine. L-Aspartate <=> beta-Alanine + CO2 (R00489, EC 4.1.1.11). Catalysed by aspartate 1-decarboxylase: R70723_21170.
5. (R)-Pantoate + beta-Alanine <=> Pantothenate. ATP + (R)-Pantoate + beta-Alanine <=> AMP + Diphosphate + Pantothenate (R02473, EC 6.3.2.1). Catalysed by pantoate--beta-alanine ligase: R70723_21175.

Coenzyme A biosynthesis, pantothenate => CoA (module M00120, complete in this genome):
1. Pantothenate <=> D-4'-Phosphopantothenate. ATP + Pantothenate <=> ADP + D-4'-Phosphopantothenate (R03018, EC 2.7.1.33). Catalysed by type III pantothenate kinase: R70723_00315.
2. D-4'-Phosphopantothenate <=> (R)-4'-Phosphopantothenoyl-L-cysteine. CTP + D-4'-Phosphopantothenate + L-Cysteine <=> CMP + Diphosphate + (R)-4'-Phosphopantothenoyl-L-cysteine (R04231, EC 6.3.2.5). Catalysed by phosphopantothenoylcysteine decarboxylase / phosphopantothenate---cysteine ligase: R70723_13640.
3. (R)-4'-Phosphopantothenoyl-L-cysteine <=> Pantetheine 4'-phosphate. (R)-4'-Phosphopantothenoyl-L-cysteine <=> Pantetheine 4'-phosphate + CO2 (R03269, EC 4.1.1.36). Catalysed by phosphopantothenoylcysteine decarboxylase / phosphopantothenate---cysteine ligase: R70723_13640.
4. Pantetheine 4'-phosphate <=> Dephospho-CoA. ATP + Pantetheine 4'-phosphate <=> Diphosphate + Dephospho-CoA (R03035, EC 2.7.7.3). Catalysed by pantetheine-phosphate adenylyltransferase: coaD (R70723_14755).
5. Dephospho-CoA <=> CoA. ATP + Dephospho-CoA <=> ADP + CoA (R00130, EC 2.7.1.24). Catalysed by dephospho-CoA kinase: R70723_10700.

Galacturonate degradation, bacteria, galacturonate => pyruvate + glyceraldehyde-3P (module M00631, complete in this genome):
1. D-Galacturonate <=> D-Tagaturonate (R01983, EC 5.3.1.12). Catalysed by glucuronate isomerase: R70723_22845, R70723_23185.
2. D-Tagaturonate <=> D-Altronate. D-Altronate + NAD+ <=> D-Tagaturonate + NADH + H+ (R02555, EC 1.1.1.58). Catalysed by tagaturonate reductase: R70723_22835.
3. D-Altronate <=> 2-Dehydro-3-deoxy-D-gluconate. D-Altronate <=> 2-Dehydro-3-deoxy-D-gluconate + H2O (R01540, EC 4.2.1.7). Catalysed by altronate hydrolase: R70723_22840.
4. 2-Dehydro-3-deoxy-D-gluconate <=> 2-Dehydro-3-deoxy-6-phospho-D-gluconate. Reaction R01541 (R70723_25155), as in step 4 of module M00061.
5. 2-Dehydro-3-deoxy-6-phospho-D-gluconate <=> Pyruvate + D-Glyceraldehyde 3-phosphate. Reaction R05605 (R70723_25150), as in step 5 of module M00061.

Molybdenum cofactor biosynthesis, GTP => molybdenum cofactor (module M00880, complete in this genome):
1. GTP <=> (8S)-3',8-Cyclo-7,8-dihydroguanosine 5'-triphosphate. GTP + S-Adenosyl-L-methionine + Reduced acceptor <=> (8S)-3',8-Cyclo-7,8-dihydroguanosine 5'-triphosphate + 5'-Deoxyadenosine + L-Methionine + Acceptor (R09394, EC 4.1.99.22). Catalysed by GTP 3',8-cyclase: R70723_16090, R70723_30765.
2. (8S)-3',8-Cyclo-7,8-dihydroguanosine 5'-triphosphate <=> Precursor Z. (8S)-3',8-Cyclo-7,8-dihydroguanosine 5'-triphosphate + H2O <=> Precursor Z + Diphosphate (R11372, EC 4.6.1.17). Catalysed by cyclic pyranopterin monophosphate synthase: moaC (R70723_04890).
3. Precursor Z <=> Molybdopterin. Precursor Z + 2 Thiocarboxy-[sulfur-carrier protein] <=> Molybdopterin + 2 Sulfur-carrier protein (R09395, EC 2.8.1.12). Catalysed by MoaE-MoaD fusion protein: R70723_10015.
4. Molybdopterin <=> Adenylated molybdopterin. ATP + Molybdopterin <=> Diphosphate + Adenylated molybdopterin (R09726, EC 2.7.7.75). Catalysed by molybdopterin adenylyltransferase: R70723_18570; molybdopterin adenylyltransferase: R70723_04895.
5. Adenylated molybdopterin <=> Molybdoenzyme molybdenum cofactor. Adenylated molybdopterin + Molybdate <=> Molybdoenzyme molybdenum cofactor + AMP + H2O (R09735, EC 2.10.1.1). Catalysed by molybdopterin molybdotransferase: R70723_16085, R70723_17905.

Adenine ribonucleotide biosynthesis, IMP => ADP,ATP (module M00049, complete in this genome):
1. IMP <=> N6-(1,2-Dicarboxyethyl)-AMP. GTP + IMP + L-Aspartate <=> GDP + Orthophosphate + N6-(1,2-Dicarboxyethyl)-AMP (R01135, EC 6.3.4.4). Catalysed by adenylosuccinate synthase: R70723_32390.
2. N6-(1,2-Dicarboxyethyl)-AMP <=> AMP. N6-(1,2-Dicarboxyethyl)-AMP <=> Fumarate + AMP (R01083, EC 4.3.2.2). Catalysed by adenylosuccinate lyase: R70723_02990.
3. AMP <=> ADP. ATP + AMP <=> 2 ADP (R00127, EC 2.7.4.3). Catalysed by adenylate kinase: R70723_29515.
4. ADP <=> ATP. ATP + NDP <=> ADP + Nucleoside triphosphate (R00331, EC 2.7.4.6). Catalysed by nucleoside-diphosphate kinase: R70723_21355.

C1-unit interconversion, prokaryotes (module M00140, complete in this genome):
1. Tetrahydrofolate <=> 5,10-Methylenetetrahydrofolate. 5,10-Methylenetetrahydrofolate + Glycine + H2O <=> Tetrahydrofolate + L-Serine (R00945, EC 2.1.2.1). Catalysed by glycine hydroxymethyltransferase: R70723_30625.
2. 5,10-Methylenetetrahydrofolate <=> 5,10-Methenyltetrahydrofolate. 5,10-Methylenetetrahydrofolate + NADP+ <=> 5,10-Methenyltetrahydrofolate + NADPH (R01220, EC 1.5.1.5). Catalysed by methylenetetrahydrofolate dehydrogenase (NADP+) / methenyltetrahydrofolate cyclohydrolase: R70723_22240.
3. 5,10-Methenyltetrahydrofolate <=> 10-Formyltetrahydrofolate. 5,10-Methenyltetrahydrofolate + H2O <=> 10-Formyltetrahydrofolate + H+ (R01655, EC 3.5.4.9). Catalysed by methylenetetrahydrofolate dehydrogenase (NADP+) / methenyltetrahydrofolate cyclohydrolase: R70723_22240.
4. 10-Formyltetrahydrofolate <=> Tetrahydrofolate. Tetrahydrofolate + Formate + ATP <=> ADP + Orthophosphate + 10-Formyltetrahydrofolate (R00943, EC 6.3.4.3). Catalysed by formate--tetrahydrofolate ligase: R70723_30870.

Formaldehyde assimilation, ribulose monophosphate pathway (module M00345, complete in this genome):
1. D-Ribulose 5-phosphate + Formaldehyde <=> D-arabino-Hex-3-ulose 6-phosphate (R05338, EC 4.1.2.43). Catalysed by 3-hexulose-6-phosphate synthase: R70723_31470.
2. D-arabino-Hex-3-ulose 6-phosphate <=> D-Fructose 6-phosphate (R05339, EC 5.3.1.27). Catalysed by 6-phospho-3-hexuloisomerase: R70723_31465.
3. D-Fructose 6-phosphate <=> D-Fructose 1,6-bisphosphate. Reaction R00756 (R70723_11445, R70723_17405), as in step 3 of module M00001.
4. D-Fructose 1,6-bisphosphate <=> D-Glyceraldehyde 3-phosphate. Reaction R01068 (R70723_00590), as in step 4 of module M00001.

Assimilatory sulfate reduction, sulfate => H2S (module M00176, complete in this genome):
1. Sulfate <=> Adenylyl sulfate. ATP + Sulfate <=> Diphosphate + Adenylyl sulfate (R00529, EC 2.7.7.4). Catalysed by sulfate adenylyltransferase: sat (R70723_29450).
2. Adenylyl sulfate <=> 3'-Phosphoadenylyl sulfate. ATP + Adenylyl sulfate <=> ADP + 3'-Phosphoadenylyl sulfate (R00509, EC 2.7.1.25). Catalysed by adenylylsulfate kinase: R70723_05060.
3. 3'-Phosphoadenylyl sulfate <=> Sulfite. Thioredoxin + 3'-Phosphoadenylyl sulfate <=> Thioredoxin disulfide + Sulfite + Adenosine 3',5'-bisphosphate (R02021, EC 1.8.4.8). Catalysed by phosphoadenosine phosphosulfate reductase: R70723_29455.
4. Sulfite <=> Hydrogen sulfide. Hydrogen sulfide + 3 NADP+ + 3 H2O <=> Sulfite + 3 NADPH + 3 H+ (R00858, EC 1.8.1.2). Catalysed by sulfite reductase (NADPH) flavoprotein alpha-component: R70723_20645; sulfite reductase (NADPH) hemoprotein beta-component: R70723_20640.

Glycine cleavage system (module M00621, complete in this genome):
1. Glycine + Lipoylprotein <=> [Protein]-S8-aminomethyldihydrolipoyllysine + CO2 (R03425, EC 1.4.4.2). Catalysed by glycine cleavage system P protein (glycine dehydrogenase) subunit 1: R70723_30030; glycine cleavage system P protein (glycine dehydrogenase) subunit 2: R70723_30035.
2. [Protein]-S8-aminomethyldihydrolipoyllysine + Tetrahydrofolate <=> Dihydrolipoylprotein + 5,10-Methylenetetrahydrofolate + Ammonia (R04125, EC 2.1.2.10). Catalysed by glycine cleavage system T protein (aminomethyltransferase): R70723_30025.
3. Dihydrolipoylprotein <=> Lipoylprotein. Dihydrolipoylprotein + NAD+ <=> Lipoylprotein + NADH + H+ (R03815, EC 1.8.1.4). Catalysed by dihydrolipoyl dehydrogenase: R70723_18100, R70723_22090.
4. From the substrate of step 2: Glycine + Tetrahydrofolate <=> Ammonia + 5,10-Methylenetetrahydrofolate. Glycine + Tetrahydrofolate + NAD+ <=> 5,10-Methylenetetrahydrofolate + Ammonia + CO2 + NADH + H+ (R01221, EC 1.4.1.27). Catalysed by glycine cleavage system P protein (glycine dehydrogenase) subunit 1: R70723_30030; glycine cleavage system P protein (glycine dehydrogenase) subunit 2: R70723_30035; dihydrolipoyl dehydrogenase: R70723_18100, R70723_22090; glycine cleavage system T protein (aminomethyltransferase): R70723_30025; glycine cleavage system H protein: R70723_30015.

Galactose degradation, Leloir pathway, galactose => alpha-D-glucose-1P (module M00632, complete in this genome):
1. D-Galactose <=> alpha-D-Galactose (R10619, EC 5.1.3.3). Catalysed by aldose 1-epimerase: R70723_13765, R70723_27365.
